KBase model GCF_000287355.1: Transport
Organism: secondary endosymbiont of Heteropsylla cubana
23 reactions and 8 genes.
The model file names no subsystems; reactions are grouped by the subsystem or pathway that their identifiers have in BiGG, VMH, KEGG or MetaCyc, so a group may be only a fragment of its pathway.

1. ADNt2r (rxn05318_c0)
   H+ [extracellular space] + Adenosine [extracellular space] <-> H+ [cytosol] + Adenosine [cytosol]
   Genes: A35E_RS00760

2. deoxyuridine transport in via proton symport (rxn09685_c0)
   H+ [extracellular space] + Deoxyuridine [extracellular space] <-> H+ [cytosol] + Deoxyuridine [cytosol]
   Genes: A35E_RS00760

3. phosphate ABC transporter permease protein (rxn11268_c0)
   PPi [cytosol] + H+ [cytosol] -> PPi [extracellular space] + H+ [extracellular space]
   Genes: A35E_RS00445

4. salicin transport via PEP:Pyr PTS (rxn05647_c0)
   Phosphoenolpyruvate [cytosol] + Salicin [extracellular space] <-> Pyruvate [cytosol] + Salicin-6P [cytosol]
   Genes: A35E_RS01055

5. INSt2r (rxn05316_c0)
   H+ [extracellular space] + Inosine [extracellular space] <-> H+ [cytosol] + Inosine [cytosol]
   Genes: A35E_RS00760

6. Transport of cytidine, extracellular (rxn05198_c0)
   H+ [extracellular space] + Cytidine [extracellular space] <-> H+ [cytosol] + Cytidine [cytosol]
   Genes: A35E_RS00760

7. Transport of thymidine, extracellular (rxn05200_c0)
   H+ [extracellular space] + Thymidine [extracellular space] <-> H+ [cytosol] + Thymidine [cytosol]
   Genes: A35E_RS00760

8. cytochrome oxidase bo3 (ubiquinol-8: 2.5 protons) (rxn10113_c0)
   0.5 O2 [cytosol] + 2.5 H+ [cytosol] + Ubiquinol-8 [cytosol] -> H2O [cytosol] + 2.5 H+ [extracellular space] + Ubiquinone-8 [cytosol]
   Genes: (A35E_RS00200 and A35E_RS00205) or (A35E_RS00025 and A35E_RS00020)

9. Transport of deoxyadenosine, extracellular (rxn05317_c0)
   H+ [extracellular space] + Deoxyadenosine [extracellular space] <-> H+ [cytosol] + Deoxyadenosine [cytosol]
   Genes: A35E_RS00760

10. Transport of deoxycytidine, extracellular (rxn05205_c0)
   H+ [extracellular space] + Deoxycytidine [extracellular space] <-> H+ [cytosol] + Deoxycytidine [cytosol]
   Genes: A35E_RS00760

11. deoxyguanosine transport in via proton symport (rxn09688_c0)
   H+ [extracellular space] + Deoxyguanosine [extracellular space] <-> H+ [cytosol] + Deoxyguanosine [cytosol]
   Genes: A35E_RS00760

12. deoxyinosine transport in via proton symport (rxn09687_c0)
   H+ [extracellular space] + Deoxyinosine [extracellular space] <-> H+ [cytosol] + Deoxyinosine [cytosol]
   Genes: A35E_RS00760

13. Inorganic phosphate transporter (rxn05312_c0), EC 2.A.20.-.-
   Phosphate [extracellular space] + H+ [extracellular space] <-> Phosphate [cytosol] + H+ [cytosol]
   Genes: A35E_RS00445

14. cobalt transport in/out via permease (no H+) (rxn10474_c0)
   Co2+ [cytosol] <-> Co2+ [extracellular space]
   Genes: A35E_RS00160

15. O2 transport via diffusion (rxn05468_c0)
   O2 [extracellular space] <-> O2 [cytosol]

16. CO2 transporter via diffusion (rxn05467_c0)
   CO2 [extracellular space] <-> CO2 [cytosol]

17. sulfate transport in via proton symport (rxn05651_c0), EC 2.A.53.-.-
   Sulfate [extracellular space] + H+ [extracellular space] -> Sulfate [cytosol] + H+ [cytosol]

18. calcium efflux  via ABC system (rxn05513_c0), EC 3.6.3.-, 3.6.3.8, 7.2.2.h
   ADP [cytosol] + Phosphate [cytosol] + Ca2+ [extracellular space] + H+ [cytosol] -> H2O [cytosol] + ATP [cytosol] + Ca2+ [cytosol]

19. Nitrogen exchange, diffusion (rxn10577_c0)
   N2 [cytosol] -> N2 [extracellular space]

20. Ammonia transport via diffusion (rxn05466_c0)
   NH3 [extracellular space] -> NH3 [cytosol]

21. chlorideion transport out via diffusion (rxn10473_c0)
   Cl- [extracellular space] -> Cl- [cytosol]

22. Mg2+-importing ATPase (rxn10571_c0), EC 3.6.3.2, 7.2.2.m
   H2O [cytosol] + ATP [cytosol] + Mg [extracellular space] -> ADP [cytosol] + Phosphate [cytosol] + H+ [cytosol] + Mg [cytosol]

23. magnesium transport in/out via permease (no H+) (rxn05616_c0), EC 1.A.35.-.-
   Mg [cytosol] <-> Mg [extracellular space]
   Genes: A35E_RS00160